One subsystem of 85962.8 (emmamglass/PATHGENN), a genome-scale metabolic model of Helicobacter pylori 26695: 5 reactions and 5 genes.
The model file names no subsystems; reactions are grouped by the subsystem or pathway that their identifiers have in BiGG, VMH, KEGG or MetaCyc, so a group may be only a fragment of its pathway.
Identifiers like bur:Bcep18194_B2855 are KEGG genes, often of other species, which seem to stand in for this genome's matching genes.

reaction | equation | compartment | EC | gene rule | PMID
PYRIDOXINE-4-DEHYDROGENASE-RXN | Pyridoxol + NADP <-> Pyridoxal + NADPH + H+ | cytosol | 1.1.1.65 | bur:Bcep18194_B2855 | -
NAD-dependent threonine 4-phosphate dehydrogenase | 4-(Phosphonooxy)-threonine + NAD <-> 2-Amino-3-oxo-4-phosphonooxybutyrate + NADH + H+ | cytosol | 1.1.1.262 | rhj:HZY79_12550 or hpy:HP1583 | -
rxn05116 | H+ + 2-Amino-3-oxo-4-phosphonooxybutyrate -> 3-Amino-2-oxopropyl phosphate + CO2 | cytosol | - | rhj:HZY79_12550 or hpy:HP1583 | -
pyridoxine 5'-phosphate synthase | 3-Amino-2-oxopropyl phosphate + 1-deoxy-D-xylulose5-phosphate -> Pyridoxine phosphate + 2 H2O + Phosphate + H+ | cytosol | 2.6.99.2 | hpy:HP1582 | -
O-Phospho-4-hydroxy-L-threonine phospho-lyase (adding water) | H2O + 4-(Phosphonooxy)-threonine -> 4-Hydroxy-L-threonine + Phosphate | cytosol | 4.2.3.1 | hpy:HP0098 | -

Subsystem: Vitamin B6 metabolism